No description (dengxiao01/model_contorl): Glycine, serine and threonine metabolism
Organism: Schizosaccharomyces pombe 972h-
6 reactions and 6 genes.
The model file names no subsystems; reactions are grouped by the subsystem or pathway that their identifiers have in BiGG, VMH, KEGG or MetaCyc, so a group may be only a fragment of its pathway.

reaction | equation | compartment | EC | gene rule | PMID
mnxr104348 | D-serine <=> L-serine | generic compartment 1 | 5.1.1.1, 5.1.1.10, 5.1.1.18 | SRR;SPCC320.14;SPCC330.15c | -
mnxr146414 | (1S,2R)-1-C-(indol-3-yl)glycerol 3-phosphate + L-serine <=> D-glyceraldehyde 3-phosphate + L-tryptophan + H2O | generic compartment 1 | 4.2.1.20 | trp2;SPAC19A8.15 | -
mnxr162386 | O-phospho-L-serine + H2O <=> L-serine + phosphate | generic compartment 1 | 3.1.3.2, 3.1.3.29, 3.1.3.3 | ser2 [SPBC3H7.07c] | -
mnxr162393 | O-phospho-L-serine + 2-oxoglutarate <=> 3-phosphooxypyruvate + L-glutamate | generic compartment 1 | 2.6.1.52 | ser1 [SPAC1F12.07] | -
mnxr190650 | succinyl-CoA + H(+) + glycine <=> CO2 + 5-aminolevulinate + CoA | generic compartment 1 | 2.3.1.37 | hem1;SPAC2F3.09 | -
mnxr96237 | NADH + 2 H(+) + glycine betaine <=> betaine aldehyde + NAD(+) + H2O | generic compartment 1 | 1.2.1.19, 1.2.1.3, 1.2.1.8 | meu8;SPCC550.10 | -

Genes: SRR;SPCC320.14;SPCC330.15c, trp2;SPAC19A8.15, ser2, ser1, hem1;SPAC2F3.09, meu8;SPCC550.10